One subsystem of 1262869.0 (lanl/friendlyNets), a genome-scale metabolic model of Dialister sp. CAG:357: 4 reactions and 3 genes.
The model file names no subsystems; reactions are grouped by the subsystem or pathway that their identifiers have in BiGG, VMH, KEGG or MetaCyc, so a group may be only a fragment of its pathway.

1. S-(hydroxymethyl)glutathione synthase, EC 4.4.1.22
   Formaldehyde + GSH ⇌ S-(Hydroxymethyl)glutathione  (cytosol)

2. ATP:D-fructose-6-phosphate 1-phosphotransferase, EC 2.7.1.11
   D-fructose-6-phosphate + ATP → D-fructose-1,6-bisphosphate + ADP + H+  (cytosol)
   Genes: CDD81113.1

3. D-Fructose-1,6-bisphosphate 1-phosphohydrolase, EC 3.1.3.11
   H2O + D-fructose-1,6-bisphosphate → Phosphate + D-fructose-6-phosphate  (cytosol)
   Genes: CDD78671.1

4. D-fructose-1,6-bisphosphate D-glyceraldehyde-3-phosphate-lyase (glycerone-phosphate-forming), EC 4.1.2.13
   D-fructose-1,6-bisphosphate ⇌ Glycerone-phosphate + Glyceraldehyde3-phosphate  (cytosol)
   Genes: CDD79901.1

Subsystem: Methane metabolism